Ether lipid metabolism in Enterobacter cloacae subsp. cloacae ENHKU01
Subsystem of Path2Models BMID000000142798, a genome-scale metabolic model of Enterobacter cloacae subsp. cloacae ENHKU01. It holds 4 reactions and 1 gene.
The model assigns no subsystems; reactions are grouped by the KEGG pathway of their KEGG reaction, so a group may be only a fragment of its pathway. Arrows are two-way because the pipeline did not curate directions.

- 1-alkyl-sn-glycero-3-phosphocholine + fatty acid anion ⇌ 2-acyl-1-alkyl-sn-glycero-3-phosphocholine + H2O in the intracellular. Plasmanylcholine 2-acylhydrolase (EC 3.1.1.4), encoded by ECENHK_21285.
- 1-alkyl-sn-glycero-3-phosphocholine + acyl-CoA ⇌ CoA + 2-acyl-1-alkyl-sn-glycero-3-phosphocholine in the intracellular. Acyl-CoA:1-alkyl-sn-glycero-3-phosphocholine O-acyltransferase (EC 2.3.1.23, 2.3.1.63), encoded by ECENHK_21285.
- 1-(alk-1-enyl)-sn-glycero-3-phosphoethanolamine + fatty acid anion ⇌ 1-(alk-1-enyl)-2-acyl-sn-glycero-3-phosphoethanolamine + H2O in the intracellular. Plasmenylethanolamine 2-acylhydrolase (EC 3.1.1.4), encoded by ECENHK_21285.
- CoA + 1-(alk-1-enyl)-2-acyl-sn-glycero-3-phosphoethanolamine ⇌ acyl-CoA + 1-(alk-1-enyl)-sn-glycero-3-phosphoethanolamine in the intracellular. Acyl-CoA:1-alkenylglycerophosphoethanolamine O-acyltransferase (EC 2.3.1.121), encoded by ECENHK_21285.